One subsystem of Path2Models BMID000000142109, a genome-scale metabolic model of Bordetella pertussis (strain ATCC 9797 / DSM 5571 / NCTC 10739 / 18323): 10 reactions and 17 genes.
The model assigns no subsystems; reactions are grouped by the KEGG pathway of their KEGG reaction, so a group may be only a fragment of its pathway. Arrows are two-way because the pipeline did not curate directions.

- H2O + 4-ammoniobutanal + NAD(+) <=> 2 H(+) + NADH(2-) + 4-aminobutanoate in the intracellular. 4-aminobutanal:NAD+ 1-oxidoreductase (EC 1.2.1.-, 1.2.1.19, 1.2.1.3), encoded by BN118_0103 or BN118_0437 or BN118_0557. KEGG R02549.
- CoA + 3-oxopropanoate + NAD(+) <=> NADH(2-) + CO(2) + acetyl-CoA(4-) in the intracellular. 3-Oxopropanoate:NAD+ oxidoreductase (decarboxylating, CoA-acetylating) (EC 1.2.1.-, 1.2.1.18, 1.2.1.27), encoded by BN118_1806 or BN118_2624 or BN118_2823. KEGG R00705.
- H(+) + malonyl-CoA(5-) <=> CO(2) + acetyl-CoA(4-) in the intracellular. malonyl-CoA carboxy-lyase (acetyl-CoA-forming) (EC 4.1.1.9), encoded by BN118_2066. KEGG R00233.
- CO(2) + acetyl-CoA(4-) + NADPH <=> CoA + 3-oxopropanoate + NADP(+) in the intracellular. 3-Oxopropanoate:NADP+ oxidoreductase (decarboxylating, CoA-acetylating) (EC 1.2.1.-, 1.2.1.18), encoded by BN118_1806 or BN118_2624 or BN118_2823. KEGG R00706.
- 3-oxopropanoate + L-alanine zwitterion <=> beta-alanine zwitterion + pyruvate in the intracellular. L-Alanine:3-oxopropanoate aminotransferase (EC 2.6.1.18), encoded by BN118_2822 or BN118_0770 or BN118_0986. KEGG R00907.
- 3-oxopropanoate + L-glutamate <=> beta-alanine zwitterion + 2-oxoglutarate in the intracellular. beta-alanine:2-oxoglutarate aminotransferase (EC 2.6.1.19, 2.6.1.55), encoded by BN118_0770 or BN118_0986 or BN118_2822. KEGG R00908.
- H(+) + diphosphate(3-) + AMP + (R)-pantothenate <=> beta-alanine zwitterion + ATP + (R)-pantoate in the intracellular. (R)-Pantoate:beta-alanine ligase (AMP-forming) (EC 6.3.2.1), encoded by BN118_0040. KEGG R02473.
- H(+) + L-aspartate(1-) <=> CO(2) + beta-alanine zwitterion in the intracellular. L-aspartate 1-carboxy-lyase (beta-alanine-forming) (EC 4.1.1.11, 4.1.1.15), encoded by BN118_1677. KEGG R00489.
- H2O + 3-ammoniopropanal + NAD(+) <=> 2 H(+) + NADH(2-) + beta-alanine zwitterion in the intracellular. 3-aminopropanal:NAD+ oxidoreductase (EC 1.2.1.-, 1.2.1.19, 1.2.1.3, 1.2.1.5, 1.2.1.8), encoded by BN118_0103 or BN118_0437 or BN118_0557. KEGG R00904.
- H2O + acryloyl-CoA(4-) <=> 3-hydroxypropanoyl-CoA(4-) in the intracellular. 3-Hydroxypropionyl-CoA hydro-lyase (EC 4.2.1.116, 4.2.1.17), encoded by BN118_0253 or BN118_0354 or BN118_0379 or BN118_0535 or BN118_0972. KEGG R03045.

Genes: BN118_0103, BN118_0437, BN118_0557, BN118_0253, BN118_0354, BN118_0379, BN118_0535, BN118_0972, BN118_2066, BN118_1806, BN118_2624, BN118_2823, BN118_2822, BN118_0770, BN118_0986, BN118_0040, BN118_1677

Subsystem: beta-Alanine metabolism